One subsystem of SRR9220650.asm1 (Gibbons-Lab/2021_microbiome_course_data), a genome-scale metabolic model of an organism or community that the file does not name: 5 reactions and 9 genes.
The model file names no subsystems; reactions are grouped by the subsystem or pathway that their identifiers have in BiGG, VMH, KEGG or MetaCyc, so a group may be only a fragment of its pathway.

reaction | equation | compartment | EC | gene rule | PMID
Aldehyde dehydrogenase  formaldehyde  NAD | Formaldehyde + H2O + NAD+ -> Formate + 2 H+ + NADH | cytosol | 1.2.1.46 | k141_105_160 or k141_105_172 or k141_142_275 | -
CYTBD2 | 2 H+ [cytosol] + Menaquinol 8 [cytosol] + 0.5 O2 [cytosol] -> H2O [cytosol] + 2 H+ [extracellular space] + Menaquinone 8 [cytosol] | several | - | k141_48_203 and k141_77_157 and k141_77_20 | -
Formyl coa hydrolase | Formyl-CoA(4-) + H2O -> CoA + Formate + H+ | cytosol | 3.1.2.10 | k141_105_51 | -
CMCBTFL | Carboxymycobactin T (R=8 carbon, final carbon is carboxyl group) [cytosol] + Iron (Fe3+) [extracellular space] -> Iron(III) chelated carboxymycobactin T (R=8 carbon, final carbon is carboxyl group) [cytosol] | several | - | k141_61_37 and k141_61_38 | -
CMCBTFU | Iron(III) chelated carboxymycobactin T (R=8 carbon, final carbon is carboxyl group) -> Carboxymycobactin T (R=8 carbon, final carbon is carboxyl group) + Iron (Fe3+) + H+ | cytosol | - | k141_61_37 and k141_61_38 | -

Genes: k141_105_160, k141_105_172, k141_142_275, k141_61_37, k141_61_38, k141_48_203, k141_77_157, k141_77_20, k141_105_51

Subsystem: Redox Metabolism